GCA_036503815.1 (dienerlab/2026_strain_course): glycerol degradation I
Organism: an organism or community that the file does not name
9 reactions and 5 genes.

- ATP + Glycerol => H+ + ADP + Glycerol-3-phosphate in the cytosol. ATP:glycerol 3-phosphotransferase (EC 2.7.1.30), encoded by AP027764_1_4331.
- Glycerol-3-phosphate + Menaquinone 7 => Glycerone-phosphate + mql7 in the cytosol. glycerol-3-phosphate dehydrogenase (menaquinone 7) (EC 1.1.5.3), encoded by AP027764_1_1551 and AP027764_1_1552 and AP027764_1_1553.
- Glycerol-3-phosphate + Ubiquinone-8 => Glycerone-phosphate + Ubiquinol-8 in the cytosol. sn-glycerol 3-phosphate:ubiquinone-8 oxidoreductase (EC 1.1.5.3), encoded by AP027764_1_1551 and AP027764_1_1552 and AP027764_1_1553.
- Glycerol-3-phosphate + Menaquinone 8 => Glycerone-phosphate + Menaquinol 8 in the cytosol. glycerol-3-phosphate dehydrogenase (menaquinone-8) (EC 1.1.5.3), encoded by AP027764_1_1551 and AP027764_1_1552 and AP027764_1_1553.
- Glycerol-3-phosphate + 2-Demethylmenaquinone 8 => Glycerone-phosphate + 2-Demethylmenaquinol 8 in the cytosol. anaerobic glycerol-3-phosphate dehydrogenase (EC 1.1.5.3), encoded by AP027764_1_1551 and AP027764_1_1552 and AP027764_1_1553.
- Glycerol-3-phosphate + methylmenaquinone 7 => Glycerone-phosphate + methymenaquinol 7 in the cytosol. glycerol-3-phosphate dehydrogenase (methylmenaquinone 7) (EC 1.1.5.3), encoded by AP027764_1_1551 and AP027764_1_1552 and AP027764_1_1553.
- Glycerol-3-phosphate + Q => Glycerone-phosphate + QH2 in the cytosol. sn-glycerol 3-phosphate:ubiquinone oxidoreductase (EC 1.1.5.3), encoded by AP027764_1_1551 and AP027764_1_1552 and AP027764_1_1553.
- Glycerol-3-phosphate + Chinone => Glycerone-phosphate + Quinol in the cytosol. sn-glycerol 3-phosphate:quinone oxidoreductase (EC 1.1.5.3), encoded by AP027764_1_1551 and AP027764_1_1552 and AP027764_1_1553.
- Glycerol [cytosol] <=> Glycerol [extracellular space]. glycerol transport in/out via diffusion reversible, encoded by AP027764_1_4330.

Genes: AP027764_1_4331, AP027764_1_4330, AP027764_1_1551, AP027764_1_1552, AP027764_1_1553